One subsystem of 333849.47 (emmamglass/PATHGENN), a genome-scale metabolic model of Enterococcus faecium DO: 12 reactions and 19 genes.
The model file names no subsystems; reactions are grouped by the subsystem or pathway that their identifiers have in BiGG, VMH, KEGG or MetaCyc, so a group may be only a fragment of its pathway.
Gene identifiers with a prefix, such as efc:EFAU004_01577, appear to be sequence matches in KEGG and can belong to other species.

- Shikimate + ATP ⇌ 3-phosphoshikimate + ADP + H+ in the cytosol. ATP:shikimate 3-phosphotransferase (EC 2.7.1.71), encoded by efc:EFAU004_01577.
- Phosphoenolpyruvate + 3-phosphoshikimate → 5-O--1-Carboxyvinyl-3-phosphoshikimate + Phosphate in the cytosol. 3-Phosphoshikimate 1-Carboxyvinyltransferase (EC 2.5.1.19), encoded by efc:EFAU004_01578 or een:BBD30_05545.
- 5-O--1-Carboxyvinyl-3-phosphoshikimate → Chorismate + Phosphate in the cytosol. Chorismate Synthase (EC 4.2.3.5), encoded by efc:EFAU004_01580.
- Pretyrosine + H+ → L-Phenylalanine + H2O + CO2 in the cytosol. L-Arogenate hydro-lyase (decarboxylating) (EC 4.2.1.51, 4.2.1.91), encoded by efc:EFAU004_01576 or pru:PRU_0284 or yro:CH64_3411 or svc:STVA_04140 or bbay:A4V04_08065 or ipo:Ilyop_1568.
- Oxaloacetate + Pretyrosine ⇌ L-Aspartate + Prephenate in the cytosol. L-arogenate:2-oxoglutarate aminotransferase (EC 2.6.1.57, 2.6.1.78), encoded by mdv:C5Q96_00430.
- Prephenate + H+ → Phenylpyruvate + H2O + CO2 in the cytosol. Prephenate Dehydratase (EC 4.2.1.51, 4.2.1.91), encoded by efc:EFAU004_01576 or pru:PRU_0284 or yro:CH64_3411 or svc:STVA_04140 or bbay:A4V04_08065 or ipo:Ilyop_1568.
- NAD + Prephenate → p-hydroxyphenylpyruvate + NADH + CO2 in the cytosol. Prephenate Dehydrogenase (EC 1.3.1.12), encoded by efc:EFAU004_01579.
- NADP + Shikimate ⇌ NADPH + H+ + 3-Dehydroshikimate in the cytosol. Shikimate 5-Dehydrogenase (EC 1.1.1.25, 1.1.1.282), encoded by ptp:RCA23_c30470 or efc:EFAU004_00952.
- 5-Dehydroquinate ⇌ 3-Dehydroshikimate + H2O in the cytosol. 3-DEHYDROQUINATE-DEHYDRATASE-RXN (EC 4.2.1.10), encoded by efc:EFAU004_01787.
- Anthranilate + PRPP → N-5-phosphoribosyl-anthranilate + PPi + H+ in the cytosol. ANPRT (EC 2.4.2.18), encoded by daa:AKL17_1428.
- H2O + Phosphoenolpyruvate + D-Erythrose4-phosphate → Phosphate + DAHP in the cytosol. Dahpsyn-Rxn.N (EC 2.5.1.54, 4.1.2.15), encoded by efc:EFAU004_01582.
- DAHP → 5-Dehydroquinate + Phosphate in the cytosol. 3-Dehydroquinate-Synthase-Rxn.D (EC 4.2.3.4), encoded by cml:BN424_1542 or efc:EFAU004_01581.

Genes: cml:BN424_1542, efc:EFAU004_01581, efc:EFAU004_01787, efc:EFAU004_01577, efc:EFAU004_01576, pru:PRU_0284, yro:CH64_3411, svc:STVA_04140, bbay:A4V04_08065, ipo:Ilyop_1568, efc:EFAU004_01578, een:BBD30_05545, efc:EFAU004_01579, mdv:C5Q96_00430, efc:EFAU004_01580, ptp:RCA23_c30470, efc:EFAU004_00952, daa:AKL17_1428, efc:EFAU004_01582

Subsystem: Phenylalanine, tyrosine and tryptophan biosynthesis